One subsystem of SRR9206191.asm1 (Gibbons-Lab/2021_microbiome_course_data), a genome-scale metabolic model of an organism or community that the file does not name: 12 reactions and 16 genes.
The model file names no subsystems; reactions are grouped by the subsystem or pathway that their identifiers have in BiGG, VMH, KEGG or MetaCyc, so a group may be only a fragment of its pathway.

1. (S)-alpha-hydroxyglutarate dehydrogenase, EC 1.1.1.272, 1.1.1.399
   (S)-2-Hydroxyglutarate + NAD+ ⇌ 2-Oxoglutarate + H+ + NADH  (cytosol)
   Genes: k141_110_58

2. D-serine dehydrogenase
   NADP+ + D-Serine ⇌ 2-Aminomalonate semialdehyde + H+ + NADPH  (cytosol)
   Genes: k141_34_11

3. L-serine dehydrogenase, EC 1.1.1.276
   NADP+ + L-Serine ⇌ 2-Aminomalonate semialdehyde + H+ + NADPH  (cytosol)
   Genes: k141_34_11

4. Glycerate kinase, EC 2.7.1.165, 2.7.1.31
   ATP + (R)-Glycerate → D-Glycerate 2-phosphate + ADP + H+  (cytosol)
   Genes: k141_50_95

5. Phosphoglycerate dehydrogenase, EC 1.1.1.95
   3-Phospho-D-glycerate + NAD+ → 3-Phosphohydroxypyruvate + H+ + NADH  (cytosol)
   Genes: k141_110_58 or k141_27_64 or k141_33_125 or k141_33_66 or (k141_110_58 and k141_33_66)

6. Phosphoserine transaminase, EC 2.6.1.52
   3-Phosphohydroxypyruvate + L-Glutamate → 2-Oxoglutarate + O-Phospho-L-serine  (cytosol)
   Genes: k141_33_124

7. Phosphoserine phosphatase (L-serine), EC 3.1.3.3
   H2O + O-Phospho-L-serine → Phosphate + L-Serine  (cytosol)
   Genes: k141_35_245

8. Glycine hydroxymethyltransferase, reversible, EC 2.1.2.1
   L-Serine + 5,6,7,8-Tetrahydrofolate ⇌ Glycine + H2O + 5,10-Methylenetetrahydrofolate  (cytosol)
   Genes: k141_38_70

9. Glycine C-acetyltransferase, EC 2.3.1.29, 2.3.1.37
   Acetyl-CoA + Glycine ⇌ L-2-Amino-3-oxobutanoate + CoA  (cytosol)
   Genes: k141_50_28

10. L-serine deaminase, EC 4.3.1.15, 4.3.1.17, 4.3.1.19
   L-Serine → Ammonium + Pyruvate  (cytosol)
   Genes: k141_20_20 or k141_50_151

11. D-serine deaminase, EC 4.3.1.18
   D-Serine → Ammonium + Pyruvate  (cytosol)
   Genes: k141_20_20

12. L-threonine dehydrogenase, EC 1.1.1.103
   NAD+ + L-Threonine → L-2-Amino-3-oxobutanoate + H+ + NADH  (cytosol)
   Genes: k141_107_28 or k141_50_27 or k141_71_25 or k141_82_82

Subsystem: Glycine and Serine Metabolism